bin24.fa_assembly.RAST.mdl (vicru93/Community-scale-metabolic-modelling-in-AD): Amino sugar and nucleotide sugar metabolism
Organism: an organism or community that the file does not name
8 reactions and 14 genes.
The model file names no subsystems; reactions are grouped by the subsystem or pathway that their identifiers have in BiGG, VMH, KEGG or MetaCyc, so a group may be only a fragment of its pathway.

reaction | equation | compartment | EC | gene rule | PMID
rxn02285_c0: UDP-N-acetylmuramate:NADP+ oxidoreductase | NADP + UDP-MurNAc <=> NADPH + H+ + UDP-N-acetylglucosamine enolpyruvate | cytosol | 1.1.1.158, 1.3.1.98 | (bin24.fa_assembly.RAST.CDS.578_mRNA and bin24.fa_assembly.RAST.CDS.578) or bin24.fa_assembly.RAST.CDS.578 | -
rxn03638_c0: Acetyl-CoA:D-glucosamine-1-phosphate N-acetyltransferase | Acetyl-CoA + D-Glucosamine1-phosphate => CoA + H+ + N-Acetyl-D-glucosamine1-phosphate | cytosol | 2.3.1.157 | bin24.fa_assembly.RAST.CDS.275 | -
rxn00293_c0: UTP:N-acetyl-alpha-D-glucosamine-1-phosphate uridylyltransferase | UTP + N-Acetyl-D-glucosamine1-phosphate => PPi + UDP-N-acetylglucosamine | cytosol | 2.7.7.23 | bin24.fa_assembly.RAST.CDS.275 or (bin24.fa_assembly.RAST.CDS.2409_mRNA and bin24.fa_assembly.RAST.CDS.2409) | -
rxn00292_c0: UDP-N-acetyl-D-glucosamine 2-epimerase | H2O + UDP-N-acetylglucosamine => UDP + N-Acetyl-D-mannosamine | cytosol | 3.2.1.183, 5.1.3.14 | bin24.fa_assembly.RAST.CDS.1028_mRNA and bin24.fa_assembly.RAST.CDS.1028 | -
rxn00297_c0: UDP-N-acetyl-D-glucosamine 2-epimerase | UDP-N-acetylglucosamine <=> UDP-N-acetyl-D-mannosamine | cytosol | 5.1.3.14 | bin24.fa_assembly.RAST.CDS.1028_mRNA and bin24.fa_assembly.RAST.CDS.1028 | -
rxn00461_c0: Phosphoenolpyruvate:UDP-N-acetyl-D-glucosamine 1-carboxyvinyl-transferase | UDP-N-acetylglucosamine + Phosphoenolpyruvate => Phosphate + UDP-N-acetylglucosamine enolpyruvate | cytosol | 2.5.1.7 | - | -
rxn01485_c0: D-Glucosamine 1-phosphate 1,6-phosphomutase | D-Glucosamine1-phosphate <=> D-Glucosamine phosphate | cytosol | 5.4.2.10 | bin24.fa_assembly.RAST.CDS.1715 and bin24.fa_assembly.RAST.CDS.1714_mRNA and bin24.fa_assembly.RAST.CDS.284 and bin24.fa_assembly.RAST.CDS.1714 and bin24.fa_assembly.RAST.CDS.284_mRNA | -
rxn00552_c0: D-glucosamine-6-phosphate aminohydrolase (ketol isomerizing) | H2O + D-Glucosamine phosphate => NH3 + D-fructose-6-phosphate | cytosol | 3.5.99.6 | bin24.fa_assembly.RAST.CDS.1307_mRNA and bin24.fa_assembly.RAST.CDS.1307 | -

Genes: bin24.fa_assembly.RAST.CDS.1028_mRNA, bin24.fa_assembly.RAST.CDS.1028, bin24.fa_assembly.RAST.CDS.1307_mRNA, bin24.fa_assembly.RAST.CDS.1307, bin24.fa_assembly.RAST.CDS.578_mRNA, bin24.fa_assembly.RAST.CDS.578, bin24.fa_assembly.RAST.CDS.275, bin24.fa_assembly.RAST.CDS.1715, bin24.fa_assembly.RAST.CDS.1714_mRNA, bin24.fa_assembly.RAST.CDS.284, bin24.fa_assembly.RAST.CDS.1714, bin24.fa_assembly.RAST.CDS.284_mRNA, bin24.fa_assembly.RAST.CDS.2409_mRNA, bin24.fa_assembly.RAST.CDS.2409